AGORA2 Escherichia albertii TW07627: Pyrimidine catabolism
Organism: Escherichia albertii TW07627
17 reactions and 14 genes.

1. Cytosine Deaminase (CSND), EC 3.5.4.1
   cytosine + Water + proton → Ammonium + uracil  (cytosol)
   Genes: g.1841.peg.2422

2. Dihydrouracil Dehydrogenase (NADP) (DURAD), EC 1.3.1.2
   5,6-dihydrouracil + Nicotinamide adenine dinucleotide phosphate ⇌ proton + Nicotinamide adenine dinucleotide phosphate - reduced + uracil  (cytosol)
   Genes: g.1841.peg.356

3. Pyrimidine-Nucleoside Phosphorylase (Uracil) (PYNP2r), EC 2.4.2.2, 2.4.2.3
   hydrogenphosphate + Uridine ⇌ alpha-D-Ribose 1-phosphate + uracil  (cytosol)
   Genes: g.1841.peg.3248

4. dCTP aminohydrolase (dUMP-forming) (DCTPAH)
   dCTP + 2 Water → dUMP + Ammonium + Diphosphate  (cytosol)
   Genes: g.1841.peg.132

5. 5-Nucleotidase (dUMP) (NTD1), EC 3.1.3.5, 3.1.3.89
   dUMP + Water → Deoxyuridine + hydrogenphosphate  (cytosol)
   Genes: ((g.1841.peg.2151 or g.1841.peg.1575 or g.1841.peg.1672 or g.1841.peg.1512)) or ((g.1841.peg.763))

6. Dihydropyrimidinase (5, 6-Dihydrouracil) (DHPM1), EC 3.5.2.2
   5,6-dihydrouracil + Water → N-carbamoyl-beta-alaninate + proton  (cytosol)
   Genes: g.1841.peg.3612

7. Dihydropyrimidinase (Dihydrothymine) (DHPM2), EC 3.5.2.2
   5,6-dihydrothymine + Water → 3-Ureidoisobutyrate + proton  (cytosol)
   Genes: g.1841.peg.3612

8. Dihydrothymin Dehydrogenase (NADP) (DURAD2), EC 1.3.1.2
   5,6-dihydrothymine + Nicotinamide adenine dinucleotide phosphate ⇌ proton + Nicotinamide adenine dinucleotide phosphate - reduced + Thymine  (cytosol)
   Genes: g.1841.peg.356

9. Thymidine Phosphorylase (TMDPP), EC 2.4.2.2, 2.4.2.4
   hydrogenphosphate + Thymidine ⇌ 2-Deoxy-D-ribose 1-phosphate + Thymine  (cytosol)
   Genes: g.1841.peg.3999

10. DUTP Diphosphatase (DUTPDP), EC 3.6.1.-, 3.6.1.23, 3.6.1.9
   dUTP + Water → dUMP + proton + Diphosphate  (cytosol)
   Genes: ((g.1841.peg.3944)) or ((g.1841.peg.4622))

11. 5-Methylcytosine aminohydrolase (MCSNAH1r), EC 3.5.4.1
   5-Methylcytosine + Water + proton → Ammonium + Thymine  (cytosol)
   Genes: g.1841.peg.2422

12. 5-Nucleotidase (UMP) (NTD2), EC 3.1.3.5
   Water + UMP → hydrogenphosphate + Uridine  (cytosol)
   Genes: g.1841.peg.1672 or g.1841.peg.1512 or g.1841.peg.1575 or g.1841.peg.2151

13. 5-Nucleotidase (dCMP) (NTD3), EC 3.1.3.5, 3.1.3.89
   dCMP + Water → Deoxycytidine + hydrogenphosphate  (cytosol)
   Genes: g.1841.peg.1512 or g.1841.peg.1672 or g.1841.peg.1575 or g.1841.peg.2151

14. Deoxycytidine Deaminase (DCYTD), EC 3.5.4.5
   Deoxycytidine + Water + proton → Deoxyuridine + Ammonium  (cytosol)
   Genes: ((g.1841.peg.132)) or ((g.1841.peg.2798))

15. 5-Nucleotidase (CMP) (NTD4), EC 3.1.3.5, 3.1.3.91
   CMP + Water → Cytidine + hydrogenphosphate  (cytosol)
   Genes: g.1841.peg.1512 or g.1841.peg.1672 or g.1841.peg.1575 or g.1841.peg.2151

16. Cytidine Deaminase (CYTD), EC 3.5.4.5
   Cytidine + Water + proton → Ammonium + Uridine  (cytosol)
   Genes: ((g.1841.peg.132)) or ((g.1841.peg.2798))

17. 5-Nucleotidase (dTMP) (NTD5), EC 3.1.3.35, 3.1.3.5, 3.1.3.89
   dTMP + Water → hydrogenphosphate + Thymidine  (cytosol)
   Genes: g.1841.peg.1512 or g.1841.peg.1672 or g.1841.peg.2151 or g.1841.peg.1575

Genes: g.1841.peg.2422, g.1841.peg.132, g.1841.peg.2798, g.1841.peg.3612, g.1841.peg.356, g.1841.peg.3944, g.1841.peg.4622, g.1841.peg.2151, g.1841.peg.1575, g.1841.peg.1672, g.1841.peg.1512, g.1841.peg.763, g.1841.peg.3248, g.1841.peg.3999